One subsystem of Model Exported from COBRA Toolbox (duartetorreserick/Genome-scale_metabolic_reconstruction), a genome-scale metabolic model of an organism or community that the file does not name: 3 reactions.
The model file names no subsystems; reactions are grouped by the subsystem or pathway that their identifiers have in BiGG, VMH, KEGG or MetaCyc, so a group may be only a fragment of its pathway.

- S-adenosyl-L-methionine + ethanolamine -> S-adenosyl-L-homocysteine + H+ + N-monomethylethanolamine in the cytosol. RXN-5761 (EC 2.1.1.-), no gene assigned.
- S-adenosyl-L-methionine + N-monomethylethanolamine -> S-adenosyl-L-homocysteine + H+ + N-dimethylethanolamine in the cytosol. RXN-5762 (EC 2.1.1.-), no gene assigned.
- S-adenosyl-L-methionine + N-dimethylethanolamine -> S-adenosyl-L-homocysteine + H+ + choline in the cytosol. RXN-5763 (EC 2.1.1.-), no gene assigned.

Subsystem: choline biosynthesis II